One subsystem of AGORA2 Escherichia coli DEC9E, a genome-scale metabolic model of Escherichia coli DEC9E, version 2.01: 132 reactions and 10 genes.

1. 10-methyl-trans-undec-2-enoyl-ACPNAD+ oxidoreductase (A-specific), EC 1.3.1.9
   10-methyl-trans-undec-2-enoyl-ACP + proton + Nicotinamide adenine dinucleotide - reduced => 10-methyl-undecanoyl-ACP + Nicotinamide adenine dinucleotide  (cytosol)
   Genes: BE89_RS16950

2. 10-methyl-undecanoyl-ACPmalonyl-[acyl-carrier-protein] C-acyltransferase (decarboxylating), EC 2.3.1.41
   10-methyl-undecanoyl-ACP + proton + Malonyl-[acyl-carrier protein] => 12-methyl-3-oxo-tridecanoyl-ACP + acyl carrier protein + Carbon dioxide  (cytosol)
   Genes: BE89_RS18900 and BE89_RS18880

3. 12-methyl-3-oxo-tridecanoyl-ACPNADP+ oxidoreductase, EC 1.1.1.100
   12-methyl-3-oxo-tridecanoyl-ACP + proton + Nicotinamide adenine dinucleotide phosphate - reduced <=> 12-methyl-3-hydroxy-tridecanoyl-ACP + Nicotinamide adenine dinucleotide phosphate  (cytosol)
   Genes: BE89_RS18890

4. Fatty-acyl-ACP synthase (n-C14:0ACP), reversed
   acyl carrier protein + Carbon dioxide + Water + Myristoyl-ACP (n-C14:0ACP) + 2 Nicotinamide adenine dinucleotide phosphate => Dodecanoyl-ACP (n-C12:0ACP) + 3 proton + Malonyl-[acyl-carrier protein] + 2 Nicotinamide adenine dinucleotide phosphate - reduced  (cytosol)

5. 3-oxoacyl-[acyl-carrier-protein] synthase (n-C14:0), EC 2.3.1.41
   Dodecanoyl-ACP (n-C12:0ACP) + proton + Malonyl-[acyl-carrier protein] => 3-Oxotetradecanoyl-[acyl-carrier protein] + acyl carrier protein + Carbon dioxide  (cytosol)
   Genes: (BE89_RS18880 and BE89_RS18900) or BE89_RS11425

6. 3-oxoacyl-[acyl-carrier-protein] reductase (n-C14:0), EC 1.1.1.100
   3-Oxotetradecanoyl-[acyl-carrier protein] + proton + Nicotinamide adenine dinucleotide phosphate - reduced <=> (R)-3-Hydroxytetradecanoyl-[acyl-carrier protein] + Nicotinamide adenine dinucleotide phosphate  (cytosol)
   Genes: BE89_RS18890

7. 3-hydroxyacyl-[acyl-carrier-protein] dehydratase (n-C14:0), EC 4.2.1.59
   (R)-3-Hydroxytetradecanoyl-[acyl-carrier protein] => Water + trans-Tetradec-2-enoyl-[acyl-carrier protein]  (cytosol)

8. enoyl-[acyl-carrier-protein] reductase (NADH) (n-C14:0), EC 1.3.1.9
   proton + Nicotinamide adenine dinucleotide - reduced + trans-Tetradec-2-enoyl-[acyl-carrier protein] => Myristoyl-ACP (n-C14:0ACP) + Nicotinamide adenine dinucleotide  (cytosol)
   Genes: BE89_RS16950

9. 3-oxoacyl-[acyl-carrier-protein] synthase (n-C16:0), EC 2.3.1.41
   proton + Malonyl-[acyl-carrier protein] + Myristoyl-ACP (n-C14:0ACP) => 3-Oxohexadecanoyl-[acyl-carrier protein] + acyl carrier protein + Carbon dioxide  (cytosol)
   Genes: (BE89_RS18900 and BE89_RS18880) or BE89_RS11425

10. 3-oxoacyl-[acyl-carrier-protein] reductase (n-C16:0), EC 1.1.1.100
   3-Oxohexadecanoyl-[acyl-carrier protein] + proton + Nicotinamide adenine dinucleotide phosphate - reduced <=> R-3-hydroxypalmitoyl-[acyl-carrier protein] + Nicotinamide adenine dinucleotide phosphate  (cytosol)
   Genes: BE89_RS18890

11. 3-hydroxyacyl-[acyl-carrier-protein] dehydratase (n-C16:0), EC 4.2.1.59
   R-3-hydroxypalmitoyl-[acyl-carrier protein] => Water + trans-Hexadec-2-enoyl-[acyl-carrier protein]  (cytosol)

12. enoyl-[acyl-carrier-protein] reductase (NADH) (n-C16:0), EC 1.3.1.9
   proton + Nicotinamide adenine dinucleotide - reduced + trans-Hexadec-2-enoyl-[acyl-carrier protein] => Nicotinamide adenine dinucleotide + Palmitoyl-ACP (n-C16:0ACP)  (cytosol)
   Genes: BE89_RS16950

13. 3-oxoacyl-[acyl-carrier-protein] synthase (n-C18:0), EC 2.3.1.41
   proton + Malonyl-[acyl-carrier protein] + Palmitoyl-ACP (n-C16:0ACP) => 3-Oxooctadecanoyl-[acyl-carrier protein] + acyl carrier protein + Carbon dioxide  (cytosol)
   Genes: BE89_RS18880 and BE89_RS18900

14. 3-oxoacyl-[acyl-carrier-protein] reductase (n-C18:0), EC 1.1.1.100
   3-Oxooctadecanoyl-[acyl-carrier protein] + proton + Nicotinamide adenine dinucleotide phosphate - reduced <=> (R)-3-Hydroxyoctadecanoyl-[acyl-carrier protein] + Nicotinamide adenine dinucleotide phosphate  (cytosol)
   Genes: BE89_RS18890

15. 3-hydroxyacyl-[acyl-carrier-protein] dehydratase (n-C18:0), EC 4.2.1.59
   (R)-3-Hydroxyoctadecanoyl-[acyl-carrier protein] => Water + trans-octadec-2-enoyl-[acyl-carrier protein]  (cytosol)

16. enoyl-[acyl-carrier-protein] reductase (NADH) (n-C18:0), EC 1.3.1.9
   proton + Nicotinamide adenine dinucleotide - reduced + trans-octadec-2-enoyl-[acyl-carrier protein] => Nicotinamide adenine dinucleotide + Octadecanoyl-ACP (n-C18:0ACP)  (cytosol)
   Genes: BE89_RS16950

17. 3-oxoacyl-[acyl-carrier-protein] synthase (n-C10:0), EC 2.3.1.41
   proton + Malonyl-[acyl-carrier protein] + Octanoyl-ACP (n-C8:0ACP) => 3-Oxodecanoyl-[acyl-carrier protein] + acyl carrier protein + Carbon dioxide  (cytosol)
   Genes: (BE89_RS18880 and BE89_RS18900) or BE89_RS11425

18. 3-oxoacyl-[acyl-carrier-protein] reductase (n-C10:0), EC 1.1.1.100
   3-Oxodecanoyl-[acyl-carrier protein] + proton + Nicotinamide adenine dinucleotide phosphate - reduced <=> (R)-3-Hydroxydecanoyl-[acyl-carrier protein] + Nicotinamide adenine dinucleotide phosphate  (cytosol)
   Genes: BE89_RS18890

19. 3-hydroxyacyl-[acyl-carrier-protein] dehydratase (n-C10:0), EC 4.2.1.59
   (R)-3-Hydroxydecanoyl-[acyl-carrier protein] => Water + trans-Dec-2-enoyl-[acyl-carrier protein]  (cytosol)

20. enoyl-[acyl-carrier-protein] reductase (NADH) (n-C10:0), EC 1.3.1.9
   proton + Nicotinamide adenine dinucleotide - reduced + trans-Dec-2-enoyl-[acyl-carrier protein] => Decanoyl-ACP (n-C10:0ACP) + Nicotinamide adenine dinucleotide  (cytosol)
   Genes: BE89_RS16950

21. 3-oxoacyl-[acyl-carrier-protein] synthase (n-C12:0), EC 2.3.1.41
   Decanoyl-ACP (n-C10:0ACP) + proton + Malonyl-[acyl-carrier protein] => 3-Oxododecanoyl-[acyl-carrier protein] + acyl carrier protein + Carbon dioxide  (cytosol)
   Genes: (BE89_RS18900 and BE89_RS18880) or BE89_RS11425

22. 3-oxoacyl-[acyl-carrier-protein] reductase (n-C12:0), EC 1.1.1.100
   3-Oxododecanoyl-[acyl-carrier protein] + proton + Nicotinamide adenine dinucleotide phosphate - reduced <=> (R)-3-Hydroxydodecanoyl-[acyl-carrier protein] + Nicotinamide adenine dinucleotide phosphate  (cytosol)
   Genes: BE89_RS18890

23. 3-hydroxyacyl-[acyl-carrier-protein] dehydratase (n-C12:0), EC 4.2.1.59
   (R)-3-Hydroxydodecanoyl-[acyl-carrier protein] => Water + trans-Dodec-2-enoyl-[acyl-carrier protein]  (cytosol)

24. enoyl-[acyl-carrier-protein] reductase (NADH) (n-C12:0), EC 1.3.1.9
   proton + Nicotinamide adenine dinucleotide - reduced + trans-Dodec-2-enoyl-[acyl-carrier protein] => Dodecanoyl-ACP (n-C12:0ACP) + Nicotinamide adenine dinucleotide  (cytosol)
   Genes: BE89_RS16950

25. 10-methyl-dodecanoyl-ACPmalonyl-[acyl-carrier-protein] C-acyltransferase (decarboxylating), EC 2.3.1.41
   10-methyl-dodecanoyl-ACP + proton + Malonyl-[acyl-carrier protein] => 12-methyl-3-oxo-tetra-decanoyl-ACP + acyl carrier protein + Carbon dioxide  (cytosol)
   Genes: BE89_RS18900 and BE89_RS18880

26. 12-methyl-3-oxo-tetra-decanoyl-ACPNADP+ oxidoreductase, EC 1.1.1.100
   12-methyl-3-oxo-tetra-decanoyl-ACP + proton + Nicotinamide adenine dinucleotide phosphate - reduced <=> 12-methyl-3-hydroxy-tetra-decanoyl-ACP + Nicotinamide adenine dinucleotide phosphate  (cytosol)
   Genes: BE89_RS18890

27. 12-methyl-3-hydroxy-tetra-decanoyl-ACP hydro-lyase, EC 4.2.1.59
   12-methyl-3-hydroxy-tetra-decanoyl-ACP => 12-methyl-trans-tetra-dec-2-enoyl-ACP + Water  (cytosol)

28. 12-methyl-trans-tetra-dec-2-enoyl-ACPNAD+ oxidoreductase (A-specific), EC 1.3.1.9
   12-methyl-trans-tetra-dec-2-enoyl-ACP + proton + Nicotinamide adenine dinucleotide - reduced => 12-methyl-tetra-decanoyl-ACP + Nicotinamide adenine dinucleotide  (cytosol)
   Genes: BE89_RS16950

29. 12-methyl-tetra-decanoyl-ACPmalonyl-[acyl-carrier-protein] C-acyltransferase (decarboxylating), EC 2.3.1.41
   12-methyl-tetra-decanoyl-ACP + proton + Malonyl-[acyl-carrier protein] => 14-methyl-3-oxo-hexa-decanoyl-ACP + acyl carrier protein + Carbon dioxide  (cytosol)
   Genes: BE89_RS18900 and BE89_RS18880

30. 14-methyl-3-oxo-hexa-decanoyl-ACPNADP+ oxidoreductase, EC 1.1.1.100
   14-methyl-3-oxo-hexa-decanoyl-ACP + proton + Nicotinamide adenine dinucleotide phosphate - reduced <=> 14-methyl-3-hydroxy-hexa-decanoyl-ACP + Nicotinamide adenine dinucleotide phosphate  (cytosol)
   Genes: BE89_RS18890

31. 14-methyl-3-hydroxy-hexa-decanoyl-ACP hydro-lyase, EC 4.2.1.59
   14-methyl-3-hydroxy-hexa-decanoyl-ACP => 14-methyl-trans-hexa-dec-2-enoyl-ACP + Water  (cytosol)

32. 14-methyl-trans-hexa-dec-2-enoyl-ACPNAD+ oxidoreductase (A-specific), EC 1.3.1.9
   14-methyl-trans-hexa-dec-2-enoyl-ACP + proton + Nicotinamide adenine dinucleotide - reduced => 14-methyl-hexa-decanoyl-ACP + Nicotinamide adenine dinucleotide  (cytosol)
   Genes: BE89_RS16950

33. 11-methyl-dodecanoyl-ACPmalonyl-[acyl-carrier-protein] C-acyltransferase (decarboxylating), EC 2.3.1.41
   11-methyl-dodecanoyl-ACP + proton + Malonyl-[acyl-carrier protein] => 13-methyl-3-oxo-tetra-decanoyl-ACP + acyl carrier protein + Carbon dioxide  (cytosol)
   Genes: BE89_RS18900 and BE89_RS18880

34. 13-methyl-3-oxo-tetra-decanoyl-ACPNADP+ oxidoreductase, EC 1.1.1.100
   13-methyl-3-oxo-tetra-decanoyl-ACP + proton + Nicotinamide adenine dinucleotide phosphate - reduced <=> 13-methyl-3-hydroxy-tetra-decanoyl-ACP + Nicotinamide adenine dinucleotide phosphate  (cytosol)
   Genes: BE89_RS18890

35. 13-methyl-3-hydroxy-tetra-decanoyl-ACP hydro-lyase, EC 4.2.1.59
   13-methyl-3-hydroxy-tetra-decanoyl-ACP => 13-methyl-trans-tetra-dec-2-enoyl-ACP + Water  (cytosol)

36. 13-methyl-trans-tetra-dec-2-enoyl-ACPNAD+ oxidoreductase (A-specific), EC 1.3.1.9
   13-methyl-trans-tetra-dec-2-enoyl-ACP + proton + Nicotinamide adenine dinucleotide - reduced => 13-methyl-tetra-decanoyl-ACP + Nicotinamide adenine dinucleotide  (cytosol)
   Genes: BE89_RS16950

37. 13-methyl-tetra-decanoyl-ACPmalonyl-[acyl-carrier-protein] C-acyltransferase (decarboxylating), EC 2.3.1.41
   13-methyl-tetra-decanoyl-ACP + proton + Malonyl-[acyl-carrier protein] => 15-methyl-3-oxo-hexa-decanoyl-ACP + acyl carrier protein + Carbon dioxide  (cytosol)
   Genes: BE89_RS18900 and BE89_RS18880

38. 15-methyl-3-oxo-hexa-decanoyl-ACPNADP+ oxidoreductase, EC 1.1.1.100
   15-methyl-3-oxo-hexa-decanoyl-ACP + proton + Nicotinamide adenine dinucleotide phosphate - reduced <=> 15-methyl-3-hydroxy-hexa-decanoyl-ACP + Nicotinamide adenine dinucleotide phosphate  (cytosol)
   Genes: BE89_RS18890

39. 15-methyl-3-hydroxy-hexa-decanoyl-ACP hydro-lyase, EC 4.2.1.59
   15-methyl-3-hydroxy-hexa-decanoyl-ACP => 15-methyl-trans-hexa-dec-2-enoyl-ACP + Water  (cytosol)

40. 15-methyl-trans-hexa-dec-2-enoyl-ACPNAD+ oxidoreductase (A-specific), EC 1.3.1.9
   15-methyl-trans-hexa-dec-2-enoyl-ACP + proton + Nicotinamide adenine dinucleotide - reduced => 15-methyl-hexa-decanoyl-ACP + Nicotinamide adenine dinucleotide  (cytosol)
   Genes: BE89_RS16950

41. 12-methyl-tridecanoyl-ACPmalonyl-[acyl-carrier-protein] C-acyltransferase (decarboxylating), EC 2.3.1.41
   12-methyl-tridecanoyl-ACP + proton + Malonyl-[acyl-carrier protein] => 14-methyl-3-oxo-pentadecanoyl-ACP + acyl carrier protein + Carbon dioxide  (cytosol)
   Genes: BE89_RS18900 and BE89_RS18880

42. 14-methyl-3-oxo-pentadecanoyl-ACPNADP+ oxidoreductase, EC 1.1.1.100
   14-methyl-3-oxo-pentadecanoyl-ACP + proton + Nicotinamide adenine dinucleotide phosphate - reduced <=> 14-methyl-3-hydroxy-pentadecanoyl-ACP + Nicotinamide adenine dinucleotide phosphate  (cytosol)
   Genes: BE89_RS18890

43. 2-methylpropionyl-ACPmalonyl-[acyl-carrier-protein] C-acyltransferase (decarboxylating), EC 2.3.1.41
   2-methylpropionyl-ACP,isobutyryl-ACP + proton + Malonyl-[acyl-carrier protein] => 4-methyl-3-oxo-pentanoyl-ACP + acyl carrier protein + Carbon dioxide  (cytosol)
   Genes: BE89_RS18880 and BE89_RS18900

44. 4-methyl-3-oxo-pentanoyl-ACPNADP+ oxidoreductase, EC 1.1.1.100
   4-methyl-3-oxo-pentanoyl-ACP + proton + Nicotinamide adenine dinucleotide phosphate - reduced <=> 4-methyl-3-hydroxy-pentanoyl-ACP + Nicotinamide adenine dinucleotide phosphate  (cytosol)
   Genes: BE89_RS18890

45. 3-methylbutanoyl-ACPmalonyl-[acyl-carrier-protein] C-acyltransferase (decarboxylating), EC 2.3.1.41
   3-methylbutanoyl-ACP,isovaleryl-ACP + proton + Malonyl-[acyl-carrier protein] => 5-methyl-3-oxo-hexanoyl-ACP + acyl carrier protein + Carbon dioxide  (cytosol)
   Genes: BE89_RS18900 and BE89_RS18880

46. 5-methyl-3-oxo-hexanoyl-ACPNADP+ oxidoreductase, EC 1.1.1.100
   5-methyl-3-oxo-hexanoyl-ACP + proton + Nicotinamide adenine dinucleotide phosphate - reduced <=> 5-methyl-3-hydroxy-hexanoyl-ACP + Nicotinamide adenine dinucleotide phosphate  (cytosol)
   Genes: BE89_RS18890

47. 5-methyl-3-hydroxy-hexanoyl-ACP hydro-lyase, EC 4.2.1.59
   5-methyl-3-hydroxy-hexanoyl-ACP => 5-methyl-trans-hex-2-enoyl-ACP + Water  (cytosol)

48. 5-methyl-trans-hex-2-enoyl-ACPNAD+ oxidoreductase (A-specific), EC 1.3.1.9
   5-methyl-trans-hex-2-enoyl-ACP + proton + Nicotinamide adenine dinucleotide - reduced => 5-methyl-hexanoyl-ACP + Nicotinamide adenine dinucleotide  (cytosol)
   Genes: BE89_RS16950

49. 5-methyl-hexanoyl-ACPmalonyl-[acyl-carrier-protein] C-acyltransferase (decarboxylating), EC 2.3.1.41
   5-methyl-hexanoyl-ACP + proton + Malonyl-[acyl-carrier protein] => 7-methyl-3-oxo-octanoyl-ACP + acyl carrier protein + Carbon dioxide  (cytosol)
   Genes: BE89_RS18880 and BE89_RS18900

50. 7-methyl-3-oxo-octanoyl-ACPNADP+ oxidoreductase, EC 1.1.1.100
   7-methyl-3-oxo-octanoyl-ACP + proton + Nicotinamide adenine dinucleotide phosphate - reduced <=> 7-methyl-3-hydroxy-octanoyl-ACP + Nicotinamide adenine dinucleotide phosphate  (cytosol)
   Genes: BE89_RS18890

51. 7-methyl-3-hydroxy-octanoyl-ACP hydro-lyase, EC 4.2.1.59
   7-methyl-3-hydroxy-octanoyl-ACP => 7-methyl-trans-oct-2-enoyl-ACP + Water  (cytosol)

52. 7-methyl-trans-oct-2-enoyl-ACPNAD+ oxidoreductase (A-specific), EC 1.3.1.9
   7-methyl-trans-oct-2-enoyl-ACP + proton + Nicotinamide adenine dinucleotide - reduced => 7-methyl-octanoyl-ACP + Nicotinamide adenine dinucleotide  (cytosol)
   Genes: BE89_RS16950

53. 7-methyl-octanoyl-ACPmalonyl-[acyl-carrier-protein] C-acyltransferase (decarboxylating), EC 2.3.1.41
   7-methyl-octanoyl-ACP + proton + Malonyl-[acyl-carrier protein] => 9-methyl-3-oxo-decanoyl-ACP + acyl carrier protein + Carbon dioxide  (cytosol)
   Genes: BE89_RS18900 and BE89_RS18880

54. 9-methyl-3-oxo-decanoyl-ACPNADP+ oxidoreductase, EC 1.1.1.100
   9-methyl-3-oxo-decanoyl-ACP + proton + Nicotinamide adenine dinucleotide phosphate - reduced <=> 9-methyl-3-hydroxy-decanoyl-ACP + Nicotinamide adenine dinucleotide phosphate  (cytosol)
   Genes: BE89_RS18890

55. 9-methyl-3-hydroxy-decanoyl-ACP hydro-lyase, EC 4.2.1.59
   9-methyl-3-hydroxy-decanoyl-ACP => 9-methyl-trans-dec-2-enoyl-ACP + Water  (cytosol)

56. 9-methyl-trans-dec-2-enoyl-ACPNAD+ oxidoreductase (A-specific), EC 1.3.1.9
   9-methyl-trans-dec-2-enoyl-ACP + proton + Nicotinamide adenine dinucleotide - reduced => 9-methyl-decanoyl-ACP + Nicotinamide adenine dinucleotide  (cytosol)
   Genes: BE89_RS16950

57. 9-methyl-decanoyl-ACPmalonyl-[acyl-carrier-protein] C-acyltransferase (decarboxylating), EC 2.3.1.41
   9-methyl-decanoyl-ACP + proton + Malonyl-[acyl-carrier protein] => 11-methyl-3-oxo-dodecanoyl-ACP + acyl carrier protein + Carbon dioxide  (cytosol)
   Genes: BE89_RS18880 and BE89_RS18900

58. 11-methyl-3-oxo-dodecanoyl-ACPNADP+ oxidoreductase, EC 1.1.1.100
   11-methyl-3-oxo-dodecanoyl-ACP + proton + Nicotinamide adenine dinucleotide phosphate - reduced <=> 11-methyl-3-hydroxy-dodecanoyl-ACP + Nicotinamide adenine dinucleotide phosphate  (cytosol)
   Genes: BE89_RS18890

59. 11-methyl-3-hydroxy-dodecanoyl-ACP hydro-lyase, EC 4.2.1.59
   11-methyl-3-hydroxy-dodecanoyl-ACP => 11-methyl-trans-dodec-2-enoyl-ACP + Water  (cytosol)

60. 11-methyl-trans-dodec-2-enoyl-ACPNAD+ oxidoreductase (A-specific), EC 1.3.1.9
   11-methyl-trans-dodec-2-enoyl-ACP + proton + Nicotinamide adenine dinucleotide - reduced => 11-methyl-dodecanoyl-ACP + Nicotinamide adenine dinucleotide  (cytosol)
   Genes: BE89_RS16950

61. 4-methyl-3-oxo-hexanoyl-ACPmalonyl-[acyl-carrier-protein] C-acyltransferase (decarboxylating), EC 2.3.1.41
   2-methylbutanoyl-ACP,2-methylbutyryl-ACP + proton + Malonyl-[acyl-carrier protein] => 4-methyl-3-oxo-hexanoyl-ACP + acyl carrier protein + Carbon dioxide  (cytosol)
   Genes: BE89_RS18880 and BE89_RS18900

62. 4-methyl-3-oxo-hexanoyl-ACPNADP+ oxidoreductase, EC 1.1.1.100
   4-methyl-3-oxo-hexanoyl-ACP + proton + Nicotinamide adenine dinucleotide phosphate - reduced <=> 4-methyl-3-hydroxy-hexanoyl-ACP + Nicotinamide adenine dinucleotide phosphate  (cytosol)
   Genes: BE89_RS18890

63. 4-methyl-3-hydroxy-hexanoyl-ACP hydro-lyase, EC 4.2.1.59
   4-methyl-3-hydroxy-hexanoyl-ACP => 4-methyl-trans-hex-2-enoyl-ACP + Water  (cytosol)

64. 4-methyl-trans-hex-2-enoyl-ACPNAD+ oxidoreductase (A-specific), EC 1.3.1.9
   4-methyl-trans-hex-2-enoyl-ACP + proton + Nicotinamide adenine dinucleotide - reduced => 4-methyl-hexanoyl-ACP + Nicotinamide adenine dinucleotide  (cytosol)
   Genes: BE89_RS16950

65. 4-methyl-hexanoyl-ACPmalonyl-[acyl-carrier-protein] C-acyltransferase (decarboxylating), EC 2.3.1.41
   4-methyl-hexanoyl-ACP + proton + Malonyl-[acyl-carrier protein] => 6-methyl-3-oxo-octanoyl-ACP + acyl carrier protein + Carbon dioxide  (cytosol)
   Genes: BE89_RS18880 and BE89_RS18900

66. 6-methyl-3-oxo-octanoyl-ACPNADP+ oxidoreductase, EC 1.1.1.100
   6-methyl-3-oxo-octanoyl-ACP + proton + Nicotinamide adenine dinucleotide phosphate - reduced <=> 6-methyl-3-hydroxy-octanoyl-ACP + Nicotinamide adenine dinucleotide phosphate  (cytosol)
   Genes: BE89_RS18890

67. 6-methyl-3-hydroxy-octanoyl-ACP hydro-lyase, EC 4.2.1.59
   6-methyl-3-hydroxy-octanoyl-ACP => 6-methyl-trans-oct-2-enoyl-ACP + Water  (cytosol)

68. 6-methyl-trans-oct-2-enoyl-ACPNAD+ oxidoreductase (A-specific), EC 1.3.1.9
   6-methyl-trans-oct-2-enoyl-ACP + proton + Nicotinamide adenine dinucleotide - reduced => 6-methyl-octanoyl-ACP + Nicotinamide adenine dinucleotide  (cytosol)
   Genes: BE89_RS16950

69. 6-methyl-octanoyl-ACPmalonyl-[acyl-carrier-protein] C-acyltransferase (decarboxylating), EC 2.3.1.41
   6-methyl-octanoyl-ACP + proton + Malonyl-[acyl-carrier protein] => 8-methyl-3-oxo-decanoyl-ACP + acyl carrier protein + Carbon dioxide  (cytosol)
   Genes: BE89_RS18880 and BE89_RS18900

70. 8-methyl-3-oxo-decanoyl-ACPNADP+ oxidoreductase, EC 1.1.1.100
   8-methyl-3-oxo-decanoyl-ACP + proton + Nicotinamide adenine dinucleotide phosphate - reduced <=> 8-methyl-3-hydroxy-decanoyl-ACP + Nicotinamide adenine dinucleotide phosphate  (cytosol)
   Genes: BE89_RS18890

71. 8-methyl-3-hydroxy-decanoyl-ACP hydro-lyase, EC 4.2.1.59
   8-methyl-3-hydroxy-decanoyl-ACP => 8-methyl-trans-dec-2-enoyl-ACP + Water  (cytosol)

72. 8-methyl-trans-dec-2-enoyl-ACPNAD+ oxidoreductase (A-specific), EC 1.3.1.9
   8-methyl-trans-dec-2-enoyl-ACP + proton + Nicotinamide adenine dinucleotide - reduced => 8-methyl-decanoyl-ACP + Nicotinamide adenine dinucleotide  (cytosol)
   Genes: BE89_RS16950

73. 8-methyl-decanoyl-ACPmalonyl-[acyl-carrier-protein] C-acyltransferase (decarboxylating), EC 2.3.1.41
   8-methyl-decanoyl-ACP + proton + Malonyl-[acyl-carrier protein] => 10-methyl-3-oxo-dodecanoyl-ACP + acyl carrier protein + Carbon dioxide  (cytosol)
   Genes: BE89_RS18900 and BE89_RS18880

74. 10-methyl-3-oxo-dodecanoyl-ACPNADP+ oxidoreductase, EC 1.1.1.100
   10-methyl-3-oxo-dodecanoyl-ACP + proton + Nicotinamide adenine dinucleotide phosphate - reduced <=> 10-methyl-3-hydroxy-dodecanoyl-ACP + Nicotinamide adenine dinucleotide phosphate  (cytosol)
   Genes: BE89_RS18890

75. 10-methyl-3-hydroxy-dodecanoyl-ACP hydro-lyase, EC 4.2.1.59
   10-methyl-3-hydroxy-dodecanoyl-ACP => 10-methyl-trans-dodec-2-enoyl-ACP + Water  (cytosol)

76. 10-methyl-trans-dodec-2-enoyl-ACPNAD+ oxidoreductase (A-specific), EC 1.3.1.9
   10-methyl-trans-dodec-2-enoyl-ACP + proton + Nicotinamide adenine dinucleotide - reduced => 10-methyl-dodecanoyl-ACP + Nicotinamide adenine dinucleotide  (cytosol)
   Genes: BE89_RS16950

77. 4-methyl-pentanoyl-ACPmalonyl-[acyl-carrier-protein] C-acyltransferase (decarboxylating), EC 2.3.1.41
   4-methyl-pentanoyl-ACP + proton + Malonyl-[acyl-carrier protein] => 6-methyl-3-oxo-heptanoyl-ACP + acyl carrier protein + Carbon dioxide  (cytosol)
   Genes: BE89_RS18880 and BE89_RS18900

78. 6-methyl-3-oxo-heptanoyl-ACPNADP+ oxidoreductase, EC 1.1.1.100
   6-methyl-3-oxo-heptanoyl-ACP + proton + Nicotinamide adenine dinucleotide phosphate - reduced <=> 6-methyl-3-hydroxy-heptanoyl-ACP + Nicotinamide adenine dinucleotide phosphate  (cytosol)
   Genes: BE89_RS18890

79. 3-oxoacyl-[acyl-carrier-protein] synthase (n-C6:0), EC 2.3.1.41
   Butyryl-ACP (n-C4:0ACP) + proton + Malonyl-[acyl-carrier protein] => 3-Oxohexanoyl-[acyl-carrier protein] + acyl carrier protein + Carbon dioxide  (cytosol)
   Genes: (BE89_RS18900 and BE89_RS18880) or BE89_RS11425

80. 3-oxoacyl-[acyl-carrier-protein] reductase (n-C6:0), EC 1.1.1.100
   3-Oxohexanoyl-[acyl-carrier protein] + proton + Nicotinamide adenine dinucleotide phosphate - reduced <=> (R)-3-Hydroxyhexanoyl-[acyl-carrier protein] + Nicotinamide adenine dinucleotide phosphate  (cytosol)
   Genes: BE89_RS18890

81. 3-hydroxyacyl-[acyl-carrier-protein] dehydratase (n-C6:0), EC 4.2.1.59
   (R)-3-Hydroxyhexanoyl-[acyl-carrier protein] => Water + trans-Hex-2-enoyl-[acyl-carrier protein]  (cytosol)

82. enoyl-[acyl-carrier-protein] reductase (NADH) (n-C6:0), EC 1.3.1.9
   proton + Nicotinamide adenine dinucleotide - reduced + trans-Hex-2-enoyl-[acyl-carrier protein] => Hexanoyl-ACP (n-C6:0ACP) + Nicotinamide adenine dinucleotide  (cytosol)
   Genes: BE89_RS16950

83. 3-oxoacyl-[acyl-carrier-protein] synthase (n-C8:0), EC 2.3.1.41
   proton + Hexanoyl-ACP (n-C6:0ACP) + Malonyl-[acyl-carrier protein] => 3-Oxooctanoyl-[acyl-carrier protein] + acyl carrier protein + Carbon dioxide  (cytosol)
   Genes: (BE89_RS18900 and BE89_RS18880) or BE89_RS11425

84. 3-oxoacyl-[acyl-carrier-protein] reductase (n-C8:0), EC 1.1.1.100
   3-Oxooctanoyl-[acyl-carrier protein] + proton + Nicotinamide adenine dinucleotide phosphate - reduced <=> (R)-3-Hydroxyoctanoyl-[acyl-carrier protein] + Nicotinamide adenine dinucleotide phosphate  (cytosol)
   Genes: BE89_RS18890

85. 3-hydroxyacyl-[acyl-carrier-protein] dehydratase (n-C8:0), EC 4.2.1.59
   (R)-3-Hydroxyoctanoyl-[acyl-carrier protein] => Water + trans-Oct-2-enoyl-[acyl-carrier protein]  (cytosol)

86. enoyl-[acyl-carrier-protein] reductase (NADH) (n-C8:0), EC 1.3.1.9
   proton + Nicotinamide adenine dinucleotide - reduced + trans-Oct-2-enoyl-[acyl-carrier protein] => Nicotinamide adenine dinucleotide + Octanoyl-ACP (n-C8:0ACP)  (cytosol)
   Genes: BE89_RS16950

87. 6-methyl-heptanoyl-ACPmalonyl-[acyl-carrier-protein] C-acyltransferase (decarboxylating), EC 2.3.1.41
   6-methyl-heptanoyl-ACP + proton + Malonyl-[acyl-carrier protein] => 8-methyl-3-oxo-nonanoyl-ACP + acyl carrier protein + Carbon dioxide  (cytosol)
   Genes: BE89_RS18880 and BE89_RS18900

88. 8-methyl-3-oxo-nonanoyl-ACPNADP+ oxidoreductase, EC 1.1.1.100
   8-methyl-3-oxo-nonanoyl-ACP + proton + Nicotinamide adenine dinucleotide phosphate - reduced <=> 8-methyl-3-hydroxy-nonanoyl-ACP + Nicotinamide adenine dinucleotide phosphate  (cytosol)
   Genes: BE89_RS18890

89. 8-methyl-nonanoyl-ACPmalonyl-[acyl-carrier-protein] C-acyltransferase (decarboxylating), EC 2.3.1.41
   8-methyl-nonanoyl-ACP + proton + Malonyl-[acyl-carrier protein] => 10-methyl-3-oxo-undecanoyl-ACP + acyl carrier protein + Carbon dioxide  (cytosol)
   Genes: BE89_RS18880 and BE89_RS18900

90. 10-methyl-3-oxo-undecanoyl-ACPNADP+ oxidoreductase, EC 1.1.1.100
   10-methyl-3-oxo-undecanoyl-ACP + proton + Nicotinamide adenine dinucleotide phosphate - reduced <=> 10-methyl-3-hydroxy-undecanoyl-ACP + Nicotinamide adenine dinucleotide phosphate  (cytosol)
   Genes: BE89_RS18890

91. beta-ketoacyl-ACP synthase, EC 2.3.1.41
   Acetyl-ACP + proton + Malonyl-[acyl-carrier protein] => acyl carrier protein + Acetoacetyl-ACP + Carbon dioxide  (cytosol)
   Genes: (BE89_RS18900 and BE89_RS18880) or BE89_RS11425

92. 3-oxoacyl-[acyl-carrier-protein] reductase (n-C4:0), EC 1.1.1.100
   Acetoacetyl-ACP + proton + Nicotinamide adenine dinucleotide phosphate - reduced <=> (3R)-3-Hydroxyacyl-[acyl-carrier protein] + Nicotinamide adenine dinucleotide phosphate  (cytosol)
   Genes: BE89_RS18890

93. 3-hydroxyacyl-[acyl-carrier-protein] dehydratase (n-C4:0), EC 4.2.1.59
   (3R)-3-Hydroxyacyl-[acyl-carrier protein] => But-2-enoyl-[acyl-carrier protein] + Water  (cytosol)

94. enoyl-[acyl-carrier-protein] reductase (NADH) (n-C4:0), EC 1.3.1.9
   But-2-enoyl-[acyl-carrier protein] + proton + Nicotinamide adenine dinucleotide - reduced => Butyryl-ACP (n-C4:0ACP) + Nicotinamide adenine dinucleotide  (cytosol)
   Genes: BE89_RS16950

95. 12-methyl-trans-tridec-2-enoyl-ACPNAD+ oxidoreductase (A-specific), EC 1.3.1.9
   12-methyl-trans-tridec-2-enoyl-ACP + proton + Nicotinamide adenine dinucleotide - reduced => 12-methyl-tridecanoyl-ACP + Nicotinamide adenine dinucleotide  (cytosol)
   Genes: BE89_RS16950

96. 14-methyl-trans-pentadec-2-enoyl-ACPNAD+ oxidoreductase (A-specific), EC 1.3.1.9
   14-methyl-trans-pentadec-2-enoyl-ACP + proton + Nicotinamide adenine dinucleotide - reduced => 14-methyl-pentadecanoyl-ACP + Nicotinamide adenine dinucleotide  (cytosol)
   Genes: BE89_RS16950

97. 4-methyl-trans-pent-2-enoyl-ACPNAD+ oxidoreductase (A-specific), EC 1.3.1.9
   4-methyl-trans-pent-2-enoyl-ACP + proton + Nicotinamide adenine dinucleotide - reduced => 4-methyl-pentanoyl-ACP + Nicotinamide adenine dinucleotide  (cytosol)
   Genes: BE89_RS16950

98. 6-methyl-trans-hept-2-enoyl-ACPNAD+ oxidoreductase (A-specific), EC 1.3.1.9
   6-methyl-trans-hept-2-enoyl-ACP + proton + Nicotinamide adenine dinucleotide - reduced => 6-methyl-heptanoyl-ACP + Nicotinamide adenine dinucleotide  (cytosol)
   Genes: BE89_RS16950

99. 8-methyl-trans-non-2-enoyl-ACPNAD+ oxidoreductase (A-specific), EC 1.3.1.9
   8-methyl-trans-non-2-enoyl-ACP + proton + Nicotinamide adenine dinucleotide - reduced => 8-methyl-nonanoyl-ACP + Nicotinamide adenine dinucleotide  (cytosol)
   Genes: BE89_RS16950

100. 3-hydroxyacyl-CoA dehydratase (3-hydroxyisobutyryl-CoA), EC 4.2.1.17
   2-Methylprop-2-enoyl-CoA + Water => (S)-3-Hydroxyisobutyryl-CoA  (cytosol)
   Genes: BE89_RS11340

101. 2-Methylprop-2-enoyl-CoA (2-Methylbut-2-enoyl-CoA), EC 4.2.1.17
   2-methylcrotonoyl-CoA(4-) + Water <=> (2S,3S)-3-hydroxy-2-methylbutanoyl-CoA(4-)  (cytosol)
   Genes: BE89_RS11340

102. 3-hydroxyacyl-CoA dehydrogenase (2-Methylacetoacetyl-CoA), EC 1.1.1.35
   (2S,3S)-3-hydroxy-2-methylbutanoyl-CoA(4-) + Nicotinamide adenine dinucleotide <=> 2-methylacetoacetyl-CoA(4-) + proton + Nicotinamide adenine dinucleotide - reduced  (cytosol)
   Genes: (BE89_RS11340 and unknown gene) or BE89_RS11340

103. Fatty-Acid- Coenzyme A Ligase (Tetradecanoate), EC 6.2.1.3
   ATP + Coenzyme A + tetradecanoate (n-C14:0) => AMP + Diphosphate + Tetradecanoyl-CoA (n-C14:0CoA)  (cytosol)
   Genes: BE89_RS14225 or WP_001295492.1

104. C160 Fatty Acid Activation, EC 6.2.1.3
   ATP + Coenzyme A + Hexadecanoate (n-C16:0) => AMP + Palmitoyl-CoA (n-C16:0CoA) + Diphosphate  (cytosol)
   Genes: BE89_RS14225 or WP_001295492.1

105. Fatty-Acid- Coenzyme A Ligase (Hexadecenoate)
   ATP + Coenzyme A + Hexadecenoate (n-C16:1) <=> AMP + Hexadecenoyl-CoA (n-C16:1CoA) + Diphosphate  (cytosol)
   Genes: BE89_RS14225 or WP_001295492.1

106. C180 Fatty Acid Activation, EC 6.2.1.3
   ATP + Coenzyme A + octadecanoate (n-C18:0) => AMP + Diphosphate + Stearoyl-CoA (n-C18:0CoA)  (cytosol)
   Genes: WP_001295492.1 or BE89_RS14225

107. C181 Fatty Acid Activation, EC 6.2.1.3
   ATP + Coenzyme A + octadecenoate (n-C18:1) => AMP + Octadecenoyl-CoA (n-C18:1CoA) + Diphosphate  (cytosol)
   Genes: BE89_RS14225 or WP_001295492.1

108. fatty-acid--CoA ligase (ANTEISO15), EC 6.2.1.3
   ATP + Coenzyme A + Fatty acid (Anteiso-C15:0) <=> fa4coa,Anteiso-C15:0 CoA Anteisopentadecanoyl-CoA + AMP + Diphosphate  (cytosol)
   Genes: BE89_RS14225 or WP_001295492.1

109. fatty-acid--CoA ligase (ANTEISO17), EC 6.2.1.3
   ATP + Coenzyme A + Fatty acid (Anteiso-C17:0) <=> fa12coa,Anteiso-C17:0 CoA Anteisoheptadecanoyl-CoA + AMP + Diphosphate  (cytosol)
   Genes: BE89_RS14225 or WP_001295492.1

110. fatty-acid--CoA ligase (ISO14), EC 6.2.1.3
   ATP + Coenzyme A + Fatty acid (Iso-C14:0) <=> AMP + fa1coa,Iso-C14:0 CoA Isotetradecanoyl-CoA + Diphosphate  (cytosol)
   Genes: BE89_RS14225 or WP_001295492.1

111. fatty-acid--CoA ligase (ISO15), EC 6.2.1.3
   ATP + Coenzyme A + Fatty acid (Iso-C15:0) <=> AMP + fa3coa,Iso-C15:0 CoA Isopentadecanoyl-CoA + Diphosphate  (cytosol)
   Genes: BE89_RS14225 or WP_001295492.1

112. fatty-acid--CoA ligase (ISO16), EC 6.2.1.3
   ATP + Coenzyme A + Fatty acid (iso-C16:0) <=> AMP + fa6coa,Iso-C16:0 CoA Isohexadecanoyl-CoA + Diphosphate  (cytosol)
   Genes: WP_001295492.1 or BE89_RS14225

113. fatty-acid--CoA ligase (ISO17), EC 6.2.1.3
   ATP + Coenzyme A + Fatty acid (Iso-C17:0) <=> AMP + fa11coa, Iso-C17:0 CoA Isoheptadecanoyl-CoA + Diphosphate  (cytosol)
   Genes: BE89_RS14225 or WP_001295492.1

114. 3-hydroxyacyl-CoA dehydrogenase (acetoacetyl-CoA), EC 1.1.1.35
   Acetoacetyl-CoA + proton + Nicotinamide adenine dinucleotide - reduced <=> (S)-3-hydroxybutanoyl-CoA(4-) + Nicotinamide adenine dinucleotide  (cytosol)
   Genes: (BE89_RS11340 and unknown gene) or BE89_RS11340

115. 3-hydroxyacyl-CoA dehydratase (3-hydroxybutanoyl-CoA), EC 4.2.1.17
   (S)-3-hydroxybutanoyl-CoA(4-) <=> crotonoyl-CoA(4-) + Water  (cytosol)
   Genes: BE89_RS11340

116. 3-hydroxyacyl-CoA dehydrogenase (3-oxohexanoyl-CoA), EC 1.1.1.35
   3-Oxohexanoyl-CoA + proton + Nicotinamide adenine dinucleotide - reduced <=> (S)-3-Hydroxyhexanoyl-CoA + Nicotinamide adenine dinucleotide  (cytosol)
   Genes: (unknown gene and BE89_RS11340) or BE89_RS11340

117. 3-hydroxyacyl-CoA dehydrogenase (3-oxooctanoyl-CoA), EC 1.1.1.35
   3-Oxooctanoyl-CoA + proton + Nicotinamide adenine dinucleotide - reduced <=> (S)-3-Hydroxyoctanoyl-CoA + Nicotinamide adenine dinucleotide  (cytosol)
   Genes: (unknown gene and BE89_RS11340) or BE89_RS11340

118. 3-hydroxyacyl-CoA dehydratase (3-hydroxyoctanoyl-CoA), EC 4.2.1.17
   (S)-3-Hydroxyoctanoyl-CoA <=> Water + trans-Oct-2-enoyl-CoA  (cytosol)
   Genes: BE89_RS11340

119. 3-hydroxyacyl-CoA dehydrogenase (3-oxodecanoyl-CoA), EC 1.1.1.35
   3-Oxodecanoyl-CoA + proton + Nicotinamide adenine dinucleotide - reduced <=> (S)-3-Hydroxydecanoyl-CoA + Nicotinamide adenine dinucleotide  (cytosol)
   Genes: (unknown gene and BE89_RS11340) or BE89_RS11340

120. 3-hydroxyacyl-CoA dehydratase (3-hydroxydecanoyl-CoA), EC 4.2.1.17
   (S)-3-Hydroxydecanoyl-CoA <=> trans-Dec-2-enoyl-CoA + Water  (cytosol)
   Genes: BE89_RS11340

121. 3-hydroxyacyl-CoA dehydrogenase (3-oxododecanoyl-CoA), EC 1.1.1.35
   3-Oxododecanoyl-CoA + proton + Nicotinamide adenine dinucleotide - reduced <=> (S)-3-Hydroxydodecanoyl-CoA + Nicotinamide adenine dinucleotide  (cytosol)
   Genes: (unknown gene and BE89_RS11340) or BE89_RS11340

122. 3-hydroxyacyl-CoA dehydratase (3-hydroxydodecanoyl-CoA), EC 4.2.1.17
   (S)-3-Hydroxydodecanoyl-CoA <=> trans-Dodec-2-enoyl-CoA + Water  (cytosol)
   Genes: BE89_RS11340

123. 3-hydroxyacyl-CoA dehydrogenase (3-oxotetradecanoyl-CoA), EC 1.1.1.35
   3-Oxotetradecanoyl-CoA + proton + Nicotinamide adenine dinucleotide - reduced <=> (S)-3-Hydroxytetradecanoyl-CoA + Nicotinamide adenine dinucleotide  (cytosol)
   Genes: (unknown gene and BE89_RS11340) or BE89_RS11340

124. 3-hydroxyacyl-CoA dehydratase (3-hydroxytetradecanoyl-CoA), EC 4.2.1.17
   (S)-3-Hydroxytetradecanoyl-CoA <=> Water + trans-Tetradec-2-enoyl-CoA  (cytosol)
   Genes: BE89_RS11340

125. 3-hydroxyacyl-CoA dehydrogenase (3-oxohexadecanoyl-CoA), EC 1.1.1.35
   3-oxopalmitoyl-CoA(4-) + proton + Nicotinamide adenine dinucleotide - reduced <=> (S)-3-Hydroxyhexadecanoyl-CoA + Nicotinamide adenine dinucleotide  (cytosol)
   Genes: (unknown gene and BE89_RS11340) or BE89_RS11340

126. 3-hydroxyacyl-CoA dehydratase (3-hydroxyhexadecanoyl-CoA), EC 4.2.1.17
   (S)-3-Hydroxyhexadecanoyl-CoA <=> Water + trans-Hexadec-2-enoyl-CoA  (cytosol)
   Genes: BE89_RS11340

127. 3-hydroxyadipyl-CoA dehydrogenase (NADH), EC 1.1.1.35
   (3S)-3-Hydroxyadipyl-CoA + Nicotinamide adenine dinucleotide => proton + Nicotinamide adenine dinucleotide - reduced + 3-Oxoadipyl-CoA  (cytosol)
   Genes: (BE89_RS11340 and unknown gene) or BE89_RS11340

128. Palmitoyl Coenzyme A Hydrolase
   docosanoylcoa + Water <=> Coenzyme A + Behenic acid + proton  (cytosol)
   Genes: BE89_RS12370 or BE89_RS22885

129. Palmitoyl Coenzyme A Hydrolase, EC 3.1.2.2
   Water + tetracosanoyl-CoA (n-C24:0CoA) <=> Coenzyme A + proton + lignocerate  (cytosol)
   Genes: BE89_RS12370 or BE89_RS22885

130. RE3237
   Water + nervonyl coenzyme A <=> Coenzyme A + proton + nervonate  (cytosol)
   Genes: BE89_RS22885 or BE89_RS12370

131. RE3238
   11-cis-eicosenoyl-CoA + Water <=> Eicosenoic acid + Coenzyme A + proton  (cytosol)
   Genes: BE89_RS22885 or BE89_RS12370

132. RE3239
   cis-13-docosenoyl-CoA + Water <=> Coenzyme A + docosenoic acid (C22:1) + proton  (cytosol)
   Genes: BE89_RS12370 or BE89_RS22885

Genes: BE89_RS18890, BE89_RS18880, BE89_RS18900, BE89_RS11425, BE89_RS16950, BE89_RS11340, BE89_RS14225, WP_001295492.1, BE89_RS12370, BE89_RS22885

Subsystem: Fatty acid synthesis